A KEGG organism pathway
Organism: Streptococcus suis D12 (serotype 9) (Prokaryotes > Bacteria > Bacilli > Streptococcus)
Genes are placed on KEGG's reference pathway by orthology. The organism may not use every step.

Reaction sequence 1:
Step 1: beta-D-Glucose 6-phosphate => D-Glucono-1,5-lactone 6-phosphate. beta-D-Glucose 6-phosphate + NADP+ <=> D-Glucono-1,5-lactone 6-phosphate + NADPH + H+ (R02736, EC 1.1.1.363, 1.1.1.49). Catalysed by glucose-6-phosphate 1-dehydrogenase: zwf (SSUD12_0748). Alternatively: beta-D-Glucose 6-phosphate + NAD+ <=> D-Glucono-1,5-lactone 6-phosphate + NADH + H+ (R10907, EC 1.1.1.363). Catalysed by glucose-6-phosphate 1-dehydrogenase: zwf.
Step 2: D-Glucono-1,5-lactone 6-phosphate => 6-Phospho-D-gluconate. D-Glucono-1,5-lactone 6-phosphate + H2O <=> 6-Phospho-D-gluconate (R02035, EC 3.1.1.31). Catalysed by 6-phosphogluconolactonase: SSUD12_1472.
Step 3: 6-Phospho-D-gluconate => D-Ribulose 5-phosphate. 6-Phospho-D-gluconate + NADP+ <=> D-Ribulose 5-phosphate + CO2 + NADPH + H+ (R01528, EC 1.1.1.44). Catalysed by 6-phosphogluconate dehydrogenase: SSUD12_1707. Alternatively: 6-Phospho-D-gluconate + NAD+ <=> D-Ribulose 5-phosphate + CO2 + NADH + H+ (R10221, EC 1.1.1.343). Catalysed by 6-phosphogluconate dehydrogenase: SSUD12_1707.
Step 4: D-Ribulose 5-phosphate <=> D-Xylulose 5-phosphate (R01529, EC 5.1.3.1). Catalysed by ribulose-phosphate 3-epimerase: rpe (SSUD12_1968).
Step 5: From the product of step 3: D-Ribulose 5-phosphate <=> D-Ribose 5-phosphate. D-Ribose 5-phosphate <=> D-Ribulose 5-phosphate (R01056, EC 5.3.1.6). Catalysed by ribose 5-phosphate isomerase A: rpiA (SSUD12_1427).
Step 6: D-Ribose 5-phosphate + D-Xylulose 5-phosphate <=> Sedoheptulose 7-phosphate + D-Glyceraldehyde 3-phosphate. Sedoheptulose 7-phosphate + D-Glyceraldehyde 3-phosphate <=> D-Ribose 5-phosphate + D-Xylulose 5-phosphate (R01641, EC 2.2.1.1). Catalysed by transketolase: SSUD12_2026.
Step 7: Sedoheptulose 7-phosphate + D-Glyceraldehyde 3-phosphate <=> D-Erythrose 4-phosphate + D-Fructose 6-phosphate (R08575, EC 2.2.1.2). Catalysed by transaldolase: fsaA (SSUD12_1098).
Step 8: D-Erythrose 4-phosphate + D-Xylulose 5-phosphate <=> D-Fructose 6-phosphate + D-Glyceraldehyde 3-phosphate. D-Fructose 6-phosphate + D-Glyceraldehyde 3-phosphate <=> D-Erythrose 4-phosphate + D-Xylulose 5-phosphate (R01067, EC 2.2.1.1). Catalysed by transketolase: SSUD12_2026.
Step 9: D-Fructose 6-phosphate <=> alpha-D-Glucose 6-phosphate. alpha-D-Glucose 6-phosphate <=> D-Fructose 6-phosphate (R13199, EC 5.3.1.9). Catalysed by glucose-6-phosphate isomerase: pgi (SSUD12_2023).
Step 10: alpha-D-Glucose 6-phosphate <=> beta-D-Glucose 6-phosphate (R02739, EC 5.3.1.9). Catalysed by glucose-6-phosphate isomerase: pgi.

Reaction sequence 2:
Step 1: alpha-D-Glucose => alpha-D-Glucose 6-phosphate. ATP + alpha-D-Glucose <=> ADP + alpha-D-Glucose 6-phosphate (R01786, EC 2.7.1.2). Catalysed by glucokinase: SSUD12_0957.
Step 2: alpha-D-Glucose 6-phosphate <=> D-Fructose 6-phosphate. Reaction R13199 (pgi), as in step 9 of reaction sequence 1.
Step 3: D-Fructose 6-phosphate => D-Fructose 1,6-bisphosphate. ATP + D-Fructose 6-phosphate <=> ADP + D-Fructose 1,6-bisphosphate (R00756, EC 2.7.1.11). Catalysed by 6-phosphofructokinase 1: pfk (SSUD12_1394).
Step 4: D-Fructose 1,6-bisphosphate <=> Glycerone phosphate + D-Glyceraldehyde 3-phosphate (R01068, EC 4.1.2.13). Catalysed by fructose-bisphosphate aldolase, class II: SSUD12_0326.
Step 5: Glycerone phosphate <=> D-Glyceraldehyde 3-phosphate. D-Glyceraldehyde 3-phosphate <=> Glycerone phosphate (R01015, EC 5.3.1.1). Catalysed by triosephosphate isomerase (TIM): tpiA (SSUD12_0523).
Step 6: D-Glyceraldehyde 3-phosphate <=> 3-Phospho-D-glyceroyl phosphate. D-Glyceraldehyde 3-phosphate + Orthophosphate + NAD+ <=> 3-Phospho-D-glyceroyl phosphate + NADH + H+ (R01061, EC 1.2.1.12). Catalysed by glyceraldehyde 3-phosphate dehydrogenase (phosphorylating): plr (SSUD12_0151).
Step 7: 3-Phospho-D-glyceroyl phosphate <=> 3-Phospho-D-glycerate. ATP + 3-Phospho-D-glycerate <=> ADP + 3-Phospho-D-glyceroyl phosphate (R01512, EC 2.7.2.3). Catalysed by phosphoglycerate kinase: pgk (SSUD12_0152).
Step 8: 3-Phospho-D-glycerate <=> 2-Phospho-D-glycerate. 2-Phospho-D-glycerate <=> 3-Phospho-D-glycerate (R01518, EC 5.4.2.11). Catalysed by 2,3-bisphosphoglycerate-dependent phosphoglycerate mutase: gpmA (SSUD12_1594).
Step 9: 2-Phospho-D-glycerate <=> Phosphoenolpyruvate. 2-Phospho-D-glycerate <=> Phosphoenolpyruvate + H2O (R00658, EC 4.2.1.11). Catalysed by enolase 1/2/3: eno (SSUD12_1475).
Step 10: Phosphoenolpyruvate => Pyruvate. ATP + Pyruvate <=> ADP + Phosphoenolpyruvate (R00200, EC 2.7.1.40). Catalysed by pyruvate kinase: SSUD12_1393.

Reaction sequence 3:
Step 1: 3-Phospho-D-glycerate => 3-Phosphonooxypyruvate. 3-Phospho-D-glycerate + NAD+ <=> 3-Phosphonooxypyruvate + NADH + H+ (R01513, EC 1.1.1.95). Catalysed by D-3-phosphoglycerate dehydrogenase / 2-oxoglutarate reductase: SSUD12_1134.
Step 2: 3-Phosphonooxypyruvate => O-Phospho-L-serine. O-Phospho-L-serine + 2-Oxoglutarate <=> 3-Phosphonooxypyruvate + L-Glutamate (R04173, EC 2.6.1.52). Catalysed by phosphoserine aminotransferase: SSUD12_1136.
Step 3: O-Phospho-L-serine => L-Serine. O-Phospho-L-serine + H2O <=> L-Serine + Orthophosphate (R00582, EC 3.1.3.3). Catalysed by phosphoserine phosphatase: SSUD12_1481.

Reaction sequence 4:
Step 1: Oxaloacetate + Acetyl-CoA <=> Citrate. Citrate + CoA <=> Acetyl-CoA + H2O + Oxaloacetate (R00351, EC 2.3.3.5). Catalysed by 2-methylcitrate synthase: SSUD12_0731.
Step 2: Citrate => Isocitrate. Citrate <=> cis-Aconitate + H2O (R01325, EC 4.2.1.3). Catalysed by aconitate hydratase A / 2-methylisocitrate dehydratase: acnA (SSUD12_0730). Then: Isocitrate <=> cis-Aconitate + H2O (R01900, EC 4.2.1.3). Catalysed by aconitate hydratase A / 2-methylisocitrate dehydratase: acnA. Alternatively: Citrate <=> Isocitrate (R01324, EC 4.2.1.3). Catalysed by aconitate hydratase A / 2-methylisocitrate dehydratase: acnA.
Step 3: Isocitrate => 2-Oxoglutarate. Isocitrate + NADP+ <=> Oxalosuccinate + NADPH + H+ (R01899, EC 1.1.1.42). Catalysed by isocitrate dehydrogenase: icd (SSUD12_0732). Then: Oxalosuccinate <=> 2-Oxoglutarate + CO2 (R00268, EC 1.1.1.42). Catalysed by isocitrate dehydrogenase: icd. Alternatively: Isocitrate + NADP+ <=> 2-Oxoglutarate + CO2 + NADPH + H+ (R00267, EC 1.1.1.42). Catalysed by isocitrate dehydrogenase: icd.

Reaction sequence 5:
Step 1: L-Serine => O-Acetyl-L-serine. L-Serine + Acetyl-CoA <=> O-Acetyl-L-serine + CoA (R00586, EC 2.3.1.30). Catalysed by serine O-acetyltransferase: cysE (SSUD12_1898).
Step 2: O-Acetyl-L-serine + Hydrogen sulfide => L-Cysteine. O-Acetyl-L-serine + Hydrogen sulfide <=> L-Cysteine + Acetate (R00897, EC 2.5.1.47). Catalysed by cysteine synthase: cysM (SSUD12_0411).

Reaction sequence 6:
Step 1: Acetyl-CoA <=> Acetyl phosphate. Acetyl-CoA + Orthophosphate <=> CoA + Acetyl phosphate (R00230, EC 2.3.1.8). Catalysed by phosphate acetyltransferase: eutD (SSUD12_0850).
Step 2: Acetyl phosphate <=> Acetate. ATP + Acetate <=> ADP + Acetyl phosphate (R00315, EC 2.7.2.1). Catalysed by acetate kinase: ackA (SSUD12_0131).

Reaction sequence 7 (genes listed for only part of it):
Step 1: D-Gluconic acid => 2-Dehydro-3-deoxy-D-gluconate. Reaction R01538. No gene is listed for this step.
Step 2: 2-Dehydro-3-deoxy-D-gluconate => 2-Dehydro-3-deoxy-6-phospho-D-gluconate. ATP + 2-Dehydro-3-deoxy-D-gluconate <=> ADP + 2-Dehydro-3-deoxy-6-phospho-D-gluconate (R01541, EC 2.7.1.45). Catalysed by 2-dehydro-3-deoxygluconokinase: SSUD12_0767.
Step 3: 2-Dehydro-3-deoxy-6-phospho-D-gluconate <=> D-Glyceraldehyde 3-phosphate + Pyruvate (R05605, EC 4.1.2.14). Catalysed by 2-dehydro-3-deoxyphosphogluconate aldolase / (4S)-4-hydroxy-2-oxoglutarate aldolase: SSUD12_0770.
Step 4: D-Glyceraldehyde 3-phosphate <=> 3-Phospho-D-glyceroyl phosphate. Reaction R01061 (plr), as in step 6 of reaction sequence 2.
Step 5: 3-Phospho-D-glyceroyl phosphate <=> 3-Phospho-D-glycerate. Reaction R01512 (pgk), as in step 7 of reaction sequence 2.

Further reactions:
Acetyl-CoA => Malonyl-CoA. ATP + Acetyl-CoA + HCO3- <=> ADP + Orthophosphate + Malonyl-CoA (R00742, EC 6.4.1.2). Catalysed by acetyl-CoA carboxylase, biotin carboxylase subunit: accC (SSUD12_1762); acetyl-CoA carboxylase carboxyl transferase subunit alpha: SSUD12_1760; acetyl-CoA carboxylase carboxyl transferase subunit beta: accD (SSUD12_1761); acetyl-CoA carboxylase biotin carboxyl carrier protein: fabE (SSUD12_1764).
Acetoacetyl-CoA <=> Acetyl-CoA. 2 Acetyl-CoA <=> CoA + Acetoacetyl-CoA (R00238, EC 2.3.1.9). Catalysed by acetyl-CoA C-acetyltransferase: SSUD12_1595.
Phosphoenolpyruvate => Oxaloacetate. Orthophosphate + Oxaloacetate <=> H2O + Phosphoenolpyruvate + CO2 (R00345, EC 4.1.1.31). Catalysed by phosphoenolpyruvate carboxylase: SSUD12_0519.
D-Erythrose 4-phosphate + Glycerone phosphate => Sedoheptulose 1,7-bisphosphate. Sedoheptulose 1,7-bisphosphate <=> Glycerone phosphate + D-Erythrose 4-phosphate (R01829, EC 4.1.2.13). Catalysed by fructose-bisphosphate aldolase, class II: SSUD12_0326.
Glycine => L-Serine. 5,10-Methylenetetrahydrofolate + Glycine + H2O <=> Tetrahydrofolate + L-Serine (R00945, EC 2.1.2.1). Catalysed by glycine hydroxymethyltransferase: glyA (SSUD12_0939).
Glycine => Ammonia. Glycine + Tetrahydrofolate + NAD+ <=> 5,10-Methylenetetrahydrofolate + Ammonia + CO2 + NADH + H+ (R01221, EC 1.4.1.27). Catalysed by dihydrolipoyl dehydrogenase: SSUD12_1812.
Formate + Tetrahydrofolate => 10-Formyltetrahydrofolate. Tetrahydrofolate + Formate + ATP <=> ADP + Orthophosphate + 10-Formyltetrahydrofolate (R00943, EC 6.3.4.3). Catalysed by formate--tetrahydrofolate ligase: fhs (SSUD12_1114).
10-Formyltetrahydrofolate => 5,10-Methenyltetrahydrofolate. 5,10-Methenyltetrahydrofolate + H2O <=> 10-Formyltetrahydrofolate + H+ (R01655, EC 3.5.4.9). Catalysed by methylenetetrahydrofolate dehydrogenase (NADP+) / methenyltetrahydrofolate cyclohydrolase: folD (SSUD12_0469).
5,10-Methenyltetrahydrofolate => 5,10-Methylenetetrahydrofolate. 5,10-Methylenetetrahydrofolate + NADP+ <=> 5,10-Methenyltetrahydrofolate + NADPH (R01220, EC 1.5.1.5). Catalysed by methylenetetrahydrofolate dehydrogenase (NADP+) / methenyltetrahydrofolate cyclohydrolase: folD.
5,10-Methylenetetrahydrofolate => 5-Methyltetrahydrofolate. 5-Methyltetrahydrofolate + NAD+ <=> 5,10-Methylenetetrahydrofolate + NADH + H+ (R07168, EC 1.5.1.54). Catalysed by methylenetetrahydrofolate reductase (NADH): SSUD12_1749.
Dihydrolipoylprotein => Lipoylprotein. Dihydrolipoylprotein + NAD+ <=> Lipoylprotein + NADH + H+ (R03815, EC 1.8.1.4). Catalysed by dihydrolipoyl dehydrogenase: SSUD12_1812.
D-Ribose 5-phosphate <=> 5-Phospho-alpha-D-ribose 1-diphosphate. ATP + D-Ribose 5-phosphate <=> AMP + 5-Phospho-alpha-D-ribose 1-diphosphate (R01049, EC 2.7.6.1). Catalysed by ribose-phosphate pyrophosphokinase: SSUD12_0022, SSUD12_0845.
(Z)-But-2-ene-1,2,3-tricarboxylate <=> (2S,3R)-3-Hydroxybutane-1,2,3-tricarboxylate. (2S,3R)-3-Hydroxybutane-1,2,3-tricarboxylate <=> (Z)-But-2-ene-1,2,3-tricarboxylate + H2O (R04425, EC 4.2.1.99). Catalysed by aconitate hydratase A / 2-methylisocitrate dehydratase: acnA.
Pyruvate => Acetyl-CoA. Pyruvate + CoA + NAD+ <=> Acetyl-CoA + CO2 + NADH + H+ (R00209, EC 1.2.1.104). Catalysed by pyruvate dehydrogenase E1 component subunit alpha: pdhA (SSUD12_1815); pyruvate dehydrogenase E1 component subunit beta: SSUD12_1814; dihydrolipoyl dehydrogenase: SSUD12_1812; pyruvate dehydrogenase E2 component (dihydrolipoyllysine-residue acetyltransferase): SSUD12_1813.
2-Oxoglutarate => Succinyl-CoA. 2-Oxoglutarate + CoA + NAD+ <=> Succinyl-CoA + CO2 + NADH + H+ (R08549, EC 1.2.1.105). Catalysed by dihydrolipoyl dehydrogenase: SSUD12_1812.
alpha-D-Glucose 6-phosphate <=> beta-D-Fructose 6-phosphate (R02740, EC 5.3.1.9). Catalysed by glucose-6-phosphate isomerase: pgi.
L-Serine => Ammonia + Pyruvate. L-Serine <=> Pyruvate + Ammonia (R00220, EC 4.3.1.17, 4.3.1.19). Catalysed by L-serine dehydratase: SSUD12_2126, SSUD12_2127; threonine dehydratase: SSUD12_1858.
Ammonia => Carbamoyl phosphate. ATP + Ammonia + HCO3- <=> ADP + Carbamoyl phosphate + H2O (R00150, EC 2.7.2.2). Catalysed by carbamate kinase: arcC (SSUD12_1256).

Name of this pathway: Carbon metabolism - Streptococcus suis D12 (serotype 9)
KEGG pathway ssk01200
Class: Pathway map

Carbon metabolism is the most basic aspect of life. This map presents an overall view of central carbon metabolism, where the number of carbons is shown for each compound denoted by a circle, excluding a cofactor (CoA, CoM, THF, or THMPT) that is replaced by an asterisk. The map contains carbon utilization pathways of glycolysis (map00010), pentose phosphate pathway (map00030), and citrate cycle (map00020), and six known carbon fixation pathways (map00710 and map00720) as well as some pathways of methane metabolism (map00680). The six carbon fixation pathways are: (1) reductive pentose phosphate cycle (Calvin cycle) in plants and cyanobacteria that perform oxygenic photosynthesis, (2) reductive citrate cycle in photosynthetic green sulfur bacteria and some chemolithoautotrophs, (3) 3-hydroxypropionate bi-cycle in photosynthetic green nonsulfur bacteria, two variants of 4-hydroxybutyrate pathways in Crenarchaeota called (4) hydroxypropionate-hydroxybutyrate cycle and (5) dicarboxylate-hydroxybutyrate cycle, and (6) reductive acetyl-CoA pathway in methanogenic bacteria.

Modules complete in this genome:
Serine biosynthesis, glycerate-3P => serine (M00020)
Cysteine biosynthesis, serine => cysteine (M00021)
Citrate cycle, first carbon oxidation, oxaloacetate => 2-oxoglutarate (M00010)
Glycolysis, core module involving three-carbon compounds (M00002)
Pentose phosphate pathway (Pentose phosphate cycle) (M00004)
PRPP biosynthesis, ribose-5P => PRPP (M00005)
Pentose phosphate pathway, oxidative phase, glucose-6P => ribulose-5P (M00006)
Glycolysis (Embden-Meyerhof pathway), glucose => pyruvate (M00001)
Pentose phosphate pathway, non-oxidative phase, fructose-6P => ribose-5P (M00007)
Phosphate acetyltransferase-acetate kinase pathway, acetyl-CoA => acetate (M00579)
Pyruvate oxidation, pyruvate => acetyl-CoA (M00307)
